Organism: Rattus norvegicus
Category: Metabolic

Summary
A triglyceride (TG, triacylglycerol, TAG, or triacylglyceride) is an ester derived from glycerol and three fatty acids. Triglycerides are the main constituents of body fat in humans and other animals, as well as vegetable fat. They are also present in the blood to enable the bidirectional transference of adipose fat and blood glucose from the liver, and are a major component of human skin oils (Wikipedia). De novo biosynthesis of triglycerides is also known as the phosphatidic acid pathway, and it is mainly associated with the liver and adipose tissue. All membrane-localized enzymes are coloured dark green in the image. First, dihydroxyacetone phosphate (or glycerone phosphate) from glycolysis is used by the cytosolic enzyme glycerol-3-phosphate dehydrogenase [NAD(+)] to synthesize sn-glycerol 3-phosphate. Second, the mitochondrial outer membrane enzyme glycerol-3-phosphate acyltransferase esterifies an acyl-group to the sn-1 position of sn-glycerol 3-phosphate to form 1-acyl-sn-glycerol 3-phosphate (lysophosphatidic acid or LPA). The next three steps are localized to the endoplasmic reticulum membrane. The enzyme 1-acyl-sn-glycerol-3-phosphate acyltransferase converts LPA into phosphatidic acid (1,2-diacyl-sn-glycerol 3-phosphate) by esterifying an acyl-group to the sn-2 position of the glycerol backbone. Next, magnesium-dependent phosphatidate phosphatase catalyzes the conversion of phosphatidic acid into diacylglycerol. Last, the enzyme diacylglycerol O-acyltransferase synthesizes triacylglycerol from diacylglycerol and a fatty acyl-CoA.

Reactions and transport
1. NADH + Dihydroxyacetone phosphate + Hydrogen Ion => NAD + Glycerol 3-phosphate; catalysed by Glycerol-3-phosphate dehydrogenase [NAD(+)], cytoplasmic (Gpd1l)
2. Tetradecanoyl-CoA + Glycerol 3-phosphate => Coenzyme A + LPA(14:0/0:0); catalysed by Glycerol-3-phosphate acyltransferase 2, mitochondrial (Gpat2)
3. Transport: LPA(14:0/0:0) [Mitochondrial Outer Membrane] => LPA(14:0/0:0) [Endoplasmic Reticulum Membrane]
4. LPA(14:0/0:0) + Eicosatetraenoyl-CoA => Coenzyme A + PA(14:0/20:4(8Z,11Z,14Z,17Z)); catalysed by 1-acylglycerol-3-phosphate O-acyltransferase 1
5. Water + PA(14:0/20:4(8Z,11Z,14Z,17Z)) => DG(14:0/20:4(8Z,11Z,14Z,17Z)/0:0) + Phosphate; catalysed by Lipin 2
6. Tetracosanoyl-CoA + DG(14:0/20:4(8Z,11Z,14Z,17Z)/0:0) => Coenzyme A + TG(14:0/20:4(8Z,11Z,14Z,17Z)/24:0); catalysed by Diacylglycerol O-acyltransferase (Dgat1)

Linked pathways
Glycolysis via Dihydroxyacetone phosphate

Proteins
Glycerol-3-phosphate dehydrogenase [NAD(+)] (Gpd1l, D3ZAP9); Glycerol-3-phosphate acyltransferase 2, mitochondrial (Gpat2, D3ZI76); 1-acylglycerol-3-phosphate O-acyltransferase 1; Lipin 2; Diacylglycerol O-acyltransferase 1 (Dgat1, Q9ERM3)

Metabolites
Coenzyme A; DG(14:0/20:4(8Z,11Z,14Z,17Z)/0:0); Dihydroxyacetone phosphate; Eicosatetraenoyl-CoA; Glycerol 3-phosphate; Hydrogen Ion; LPA(14:0/0:0); NAD; NADH; PA(14:0/20:4(8Z,11Z,14Z,17Z)); Phosphate; TG(14:0/20:4(8Z,11Z,14Z,17Z)/24:0); Tetracosanoyl-CoA; Tetradecanoyl-CoA; Water

Pathway: De Novo Triacylglycerol Biosynthesis TG(14:0/20:4(8Z,11Z,14Z,17Z)/24:0) (SMP0088293, PW089312)